Benzoate degradation - Sinorhizobium meliloti RMO17
KEGG pathway smer00362
Organism: Sinorhizobium meliloti RMO17 (Prokaryotes > Bacteria > Alphaproteobacteria > Sinorhizobium)
The steps and any description are KEGG's general ones. This genome's genes are matched to them by orthology.
Class: Metabolism > Xenobiotics biodegradation and metabolism

Reactions
2-Oxo-2,3-dihydrofuran-5-acetate => 3-Oxoadipate. 2-Oxo-2,3-dihydrofuran-5-acetate + H2O <=> 3-Oxoadipate (R02991, EC 3.1.1.24). Catalysed by 3-oxoadipate enol-lactonase: DU99_26110.
Cyclohexane-1-carboxylate => trans-4-Hydroxycyclohexanecarboxylate. Cyclohexane-1-carboxylate + 2 Reduced ferredoxin + Oxygen + 2 H+ <=> trans-4-Hydroxycyclohexanecarboxylate + 2 Oxidized ferredoxin + H2O (R13327, EC 1.14.15.40). Catalysed by 3-phenylpropionate/trans-cinnamate dioxygenase ferredoxin reductase component: DU99_04080, DU99_14025, DU99_14045, DU99_24445, DU99_30405; ferredoxin, 2Fe-2S: DU99_09905.
Catechol => 2-Hydroxymuconate semialdehyde. Catechol + Oxygen <=> 2-Hydroxymuconate semialdehyde (R00816, EC 1.13.11.2). Catalysed by catechol 2,3-dioxygenase: DU99_05090.
2-Hydroxymuconate <=> gamma-Oxalocrotonate (R03966, EC 5.3.2.6). Catalysed by 4-oxalocrotonate tautomerase: DU99_10695, DU99_22890, DU99_32320.
3-Oxoadipyl-CoA => Succinyl-CoA + Acetyl-CoA. Succinyl-CoA + Acetyl-CoA <=> CoA + 3-Oxoadipyl-CoA (R00829, EC 2.3.1.174). Catalysed by 3-oxoadipyl-CoA thiolase: DU99_26060.
3,4-Dihydroxybenzoate => 3-Carboxy-cis,cis-muconate. 3,4-Dihydroxybenzoate + Oxygen <=> 3-Carboxy-cis,cis-muconate (R01631, EC 1.13.11.3). Catalysed by protocatechuate 3,4-dioxygenase, alpha subunit: DU99_26125; protocatechuate 3,4-dioxygenase, beta subunit: DU99_26120.
3-Carboxy-cis,cis-muconate => 2-Carboxy-2,5-dihydro-5-oxofuran-2-acetate. 2-Carboxy-2,5-dihydro-5-oxofuran-2-acetate <=> 3-Carboxy-cis,cis-muconate (R03307, EC 5.5.1.2). Catalysed by 3-carboxy-cis,cis-muconate cycloisomerase: DU99_26130.
2-Carboxy-2,5-dihydro-5-oxofuran-2-acetate <=> 2-Oxo-2,3-dihydrofuran-5-acetate. 2-Carboxy-2,5-dihydro-5-oxofuran-2-acetate <=> 2-Oxo-2,3-dihydrofuran-5-acetate + CO2 (R03470, EC 4.1.1.44). Catalysed by 4-carboxymuconolactone decarboxylase: DU99_20020, DU99_26115.
Parapyruvate => Pyruvate. Parapyruvate <=> 2 Pyruvate (R00008, EC 4.1.3.17). Catalysed by 4-hydroxy-4-methyl-2-oxoglutarate aldolase: DU99_09655.
4-Hydroxybenzoate <=> 3,4-Dihydroxybenzoate. 4-Hydroxybenzoate + Oxygen + NADPH + H+ <=> 3,4-Dihydroxybenzoate + NADP+ + H2O (R01298, EC 1.14.13.2). Catalysed by p-hydroxybenzoate 3-monooxygenase: DU99_26090.
3-Hydroxypimeloyl-CoA => 3-Oxopimeloyl-CoA. 3-Hydroxypimeloyl-CoA + NAD+ <=> 3-Oxopimeloyl-CoA + NADH + H+ (R05305, EC 1.1.1.35). Catalysed by 3-hydroxyacyl-CoA dehydrogenase / enoyl-CoA hydratase / 3-hydroxybutyryl-CoA epimerase: DU99_02810; 3-hydroxyacyl-CoA dehydrogenase: DU99_25815.
Glutaryl-CoA => Crotonoyl-CoA. Glutaryl-CoA + Electron-transferring flavoprotein <=> Crotonoyl-CoA + Reduced electron-transferring flavoprotein + CO2 (R02488, EC 1.3.8.6). Catalysed by glutaryl-CoA dehydrogenase: DU99_29165.
Crotonoyl-CoA => (S)-3-Hydroxybutanoyl-CoA. (S)-3-Hydroxybutanoyl-CoA <=> Crotonoyl-CoA + H2O (R03026, EC 4.2.1.17). Catalysed by enoyl-CoA hydratase: DU99_01965; 3-hydroxyacyl-CoA dehydrogenase / enoyl-CoA hydratase / 3-hydroxybutyryl-CoA epimerase: DU99_02810.
(S)-3-Hydroxybutanoyl-CoA => Acetoacetyl-CoA. (S)-3-Hydroxybutanoyl-CoA + NADP+ <=> Acetoacetyl-CoA + NADPH + H+ (R01976, EC 1.1.1.157). Catalysed by 3-hydroxybutyryl-CoA dehydrogenase: DU99_14680.
Acetoacetyl-CoA => Acetyl-CoA. 2 Acetyl-CoA <=> CoA + Acetoacetyl-CoA (R00238, EC 2.3.1.9). Catalysed by acetyl-CoA C-acetyltransferase: DU99_02815, DU99_04570, DU99_09235, DU99_17605, DU99_22050.
(1E)-4-Oxobut-1-ene-1,2,4-tricarboxylate => 4-Carboxy-4-hydroxy-2-oxoadipate. 4-Carboxy-4-hydroxy-2-oxoadipate <=> (1E)-4-Oxobut-1-ene-1,2,4-tricarboxylate + H2O (R04478, EC 4.2.1.83). Catalysed by 4-oxalomesaconate hydratase: DU99_09650.
4-Carboxy-4-hydroxy-2-oxoadipate <=> Oxaloacetate + Pyruvate (R00350, EC 4.1.3.17). Catalysed by 4-hydroxy-4-methyl-2-oxoglutarate aldolase: DU99_09655.
(1E)-4-Oxobut-1-ene-1,2,4-tricarboxylate <=> (1E,3E)-4-Hydroxybuta-1,3-diene-1,2,4-tricarboxylate (R07839, EC 5.3.2.8). Catalysed by 4-oxalomesaconate tautomerase: DU99_09680.
3-Sulfocatechol => 2-Hydroxymuconate. 3-Sulfocatechol + Oxygen + H2O <=> 2-Hydroxymuconate + Sulfite (R07795, EC 1.13.11.2). Catalysed by catechol 2,3-dioxygenase: DU99_05090.
